Methionine and cysteine metabolism in Carnobacterium maltaromaticum
Subsystem of Carnobacterium_maltaromaticum_A40_bc84_testmultiplegenomes (TheMEMOLab/SalmonMicrobialGenomeAtlas_SMGA), a genome-scale metabolic model of Carnobacterium maltaromaticum. It holds 23 reactions and 35 genes.

1. O-Acetyl-L-homoserine acetate-lyase (AHSERL3)
   O-Acetyl-L-homoserine + Reduced thioredoxin + thiosulfate(2-) ⇌ Acetate + H+ + L-homocysteine + Sulfite + Oxidized thioredoxin  (cytosol)
   Genes: Carnobacterium_maltaromaticum_A40_bc84__testmultiplegenomes.RAST.CDS.600

2. cysteine synthase (Thiosulfate) (CYSS3r)
   O-Acetyl-L-serine + Reduced thioredoxin + thiosulfate(2-) ⇌ Acetate + L-cysteine + H+ + Sulfite + Oxidized thioredoxin  (cytosol)
   Genes: Carnobacterium_maltaromaticum_A40_bc84__testmultiplegenomes.RAST.CDS.572 or Carnobacterium_maltaromaticum_A40_bc84__testmultiplegenomes.RAST.CDS.571

3. Cysteine Desulfhydrase (CYSDS), EC 4.4.1.1, 4.4.1.28, 4.4.1.8
   L-cysteine + H2O → Hydrogen sulfide + Ammonium + Pyruvate  (cytosol)
   Genes: Carnobacterium_maltaromaticum_A40_bc84__testmultiplegenomes.RAST.CDS.82 or Carnobacterium_maltaromaticum_A40_bc84__testmultiplegenomes.RAST.CDS.1246 or Carnobacterium_maltaromaticum_A40_bc84__testmultiplegenomes.RAST.CDS.81 or Carnobacterium_maltaromaticum_A40_bc84__testmultiplegenomes.RAST.CDS.1245 or Carnobacterium_maltaromaticum_A40_bc84__testmultiplegenomes.RAST.CDS.1247

4. O-acetylhomoserine (thiol)-lyase (AHSERL2), EC 2.5.1.49
   O-Acetyl-L-homoserine + Hydrogen sulfide → Acetate + H+ + L-homocysteine  (cytosol)
   Genes: Carnobacterium_maltaromaticum_A40_bc84__testmultiplegenomes.RAST.CDS.600

5. Cystathionine Beta-Synthase (CYSTS), EC 4.2.1.22
   L-homocysteine + L-serine → L-cystathionine + H2O  (cytosol)
   Genes: Carnobacterium_maltaromaticum_A40_bc84__testmultiplegenomes.RAST.CDS.83 or Carnobacterium_maltaromaticum_A40_bc84__testmultiplegenomes.RAST.CDS.84

6. Cystathionine G-Lyase (CYSTGL), EC 4.4.1.1
   L-cystathionine + H2O → 2-Oxobutanoate + L-cysteine + Ammonium  (cytosol)
   Genes: Carnobacterium_maltaromaticum_A40_bc84__testmultiplegenomes.RAST.CDS.81 or Carnobacterium_maltaromaticum_A40_bc84__testmultiplegenomes.RAST.CDS.1246 or Carnobacterium_maltaromaticum_A40_bc84__testmultiplegenomes.RAST.CDS.82 or Carnobacterium_maltaromaticum_A40_bc84__testmultiplegenomes.RAST.CDS.1247 or Carnobacterium_maltaromaticum_A40_bc84__testmultiplegenomes.RAST.CDS.1245

7. Cysteine Transaminase (CYSTA), EC 2.6.1.1, 2.6.1.3
   2-Oxoglutarate + L-cysteine ⇌ L-glutamate + 3-mercaptopyruvate  (cytosol)
   Genes: Carnobacterium_maltaromaticum_A40_bc84__testmultiplegenomes.RAST.CDS.1796 or Carnobacterium_maltaromaticum_A40_bc84__testmultiplegenomes.RAST.CDS.364 or Carnobacterium_maltaromaticum_A40_bc84__testmultiplegenomes.RAST.CDS.2270

8. O-succinylhomoserine lyase (L-cysteine) (SHSL1), EC 2.5.1.48
   L-cysteine + O-Succinyl-L-homoserine → L-cystathionine + H+ + Succinate  (cytosol)
   Genes: Carnobacterium_maltaromaticum_A40_bc84__testmultiplegenomes.RAST.CDS.600

9. cystathionine b-lyase (CYSTL), EC 4.4.1.8
   L-cystathionine + H2O → L-homocysteine + Ammonium + Pyruvate  (cytosol)
   Genes: Carnobacterium_maltaromaticum_A40_bc84__testmultiplegenomes.RAST.CDS.1204 or Carnobacterium_maltaromaticum_A40_bc84__testmultiplegenomes.RAST.CDS.1203

10. 5 methyltetrahydropteroyltriglutamate homocysteine S methyltransferase (MTHPTGHM)
   5 Methyltetrahydropteroyltri L glutamate + L-homocysteine → L-methionine + Tetrahydropteroyltri L glutamate  (cytosol)
   Genes: Carnobacterium_maltaromaticum_A40_bc84__testmultiplegenomes.RAST.CDS.1252

11. Methionine Adenosyltransferase (METAT), EC 2.5.1.6
   ATP + H2O + L-methionine → S-Adenosyl-L-methionine + phosphate + Diphosphate  (cytosol)
   Genes: Carnobacterium_maltaromaticum_A40_bc84__testmultiplegenomes.RAST.CDS.1210

12. Methyltransferase (5MTHCYST)
   5 Methyltetrahydropteroyltri L glutamate + S-Adenosyl-L-homocysteine + H+ ⇌ S-Adenosyl-L-methionine + Tetrahydropteroyltri L glutamate  (cytosol)
   Genes: Carnobacterium_maltaromaticum_A40_bc84__testmultiplegenomes.RAST.CDS.1252

13. S-Adenosyl-L-methionine DNA cytosine-5--methyltransferase (AMETDNAMT)
   S-Adenosyl-L-methionine + DNA cytosine → S-Adenosyl-L-homocysteine + DNA 5-methylcytosine + H+  (cytosol)
   Genes: Carnobacterium_maltaromaticum_A40_bc84__testmultiplegenomes.RAST.CDS.80 or Carnobacterium_maltaromaticum_A40_bc84__testmultiplegenomes.RAST.CDS.79

14. S-adenosylhomocysteine nucleosidase reversible (AHCYSNS_r), EC 3.2.2.9
   S-Adenosyl-L-homocysteine + H2O ⇌ Adenine + S-Ribosyl-L-homocysteine  (cytosol)
   Genes: Carnobacterium_maltaromaticum_A40_bc84__testmultiplegenomes.RAST.CDS.1404

15. S-ribosylhomocysteine cleavage enzyme (RHCCE), EC 4.4.1.21
   S-Ribosyl-L-homocysteine → 4,5-dihydroxy-2,3-pentanedione + L-homocysteine  (cytosol)
   Genes: Carnobacterium_maltaromaticum_A40_bc84__testmultiplegenomes.RAST.CDS.78

16. L-methionine-S-oxide reductase, reversible (METSOXR1r)
   L-Methionine Sulfoxide + Reduced thioredoxin ⇌ H2O + L-methionine + Oxidized thioredoxin  (cytosol)
   Genes: (Carnobacterium_maltaromaticum_A40_bc84__testmultiplegenomes.RAST.CDS.258 or Carnobacterium_maltaromaticum_A40_bc84__testmultiplegenomes.RAST.CDS.1835 or Carnobacterium_maltaromaticum_A40_bc84__testmultiplegenomes.RAST.CDS.127) or Carnobacterium_maltaromaticum_A40_bc84__testmultiplegenomes.RAST.CDS.1457

17. cysteine synthase (CYSS), EC 2.5.1.47, 2.5.1.65
   O-Acetyl-L-serine + Hydrogen sulfide → Acetate + L-cysteine + H+  (cytosol)
   Genes: Carnobacterium_maltaromaticum_A40_bc84__testmultiplegenomes.RAST.CDS.571 or Carnobacterium_maltaromaticum_A40_bc84__testmultiplegenomes.RAST.CDS.572

18. O-succinylhomoserine lyase (H2S), irreversible (SHSL2), EC 2.5.1.-, 2.5.1.48
   Hydrogen sulfide + O-Succinyl-L-homoserine → H+ + L-homocysteine + Succinate  (cytosol)
   Genes: Carnobacterium_maltaromaticum_A40_bc84__testmultiplegenomes.RAST.CDS.600

19. homoserine O-succinyltransferase (HSST), EC 2.3.1.46
   L-homoserine + Succinyl-CoA → CoA + O-Succinyl-L-homoserine  (cytosol)
   Genes: Carnobacterium_maltaromaticum_A40_bc84__testmultiplegenomes.RAST.CDS.598

20. L-methionine-R-sulfoxide reductase (METSOXR2), EC 1.8.4.14
   L-methionine-R-sulfoxide + Reduced thioredoxin → H2O + L-methionine + Oxidized thioredoxin  (cytosol)
   Genes: Carnobacterium_maltaromaticum_A40_bc84__testmultiplegenomes.RAST.CDS.1457

21. RE3009C
   Phosphoadenosine phosphosulfate + Reduced thioredoxin → 2 H+ + adenosine 3,5-bismonophosphate(4-) + Sulfite + Oxidized thioredoxin  (cytosol)
   Genes: Carnobacterium_maltaromaticum_A40_bc84__testmultiplegenomes.RAST.CDS.2696 or Carnobacterium_maltaromaticum_A40_bc84__testmultiplegenomes.RAST.CDS.2518

22. Serine acetyltransferase (EC 2.3.1.30) (SERATi)
   Acetyl-CoA + L-serine → O-Acetyl-L-serine + CoA  (cytosol)
   Genes: Carnobacterium_maltaromaticum_A40_bc84__testmultiplegenomes.RAST.CDS.3997

23. L-Serine Ammonia-Lyase Ec:4.3.1.17 (r0060)
   L-serine → Ammonium + Pyruvate  (cytosol)
   Genes: (Carnobacterium_maltaromaticum_A40_bc84__testmultiplegenomes.RAST.CDS.1695 and (Carnobacterium_maltaromaticum_A40_bc84__testmultiplegenomes.RAST.CDS.1698 or Carnobacterium_maltaromaticum_A40_bc84__testmultiplegenomes.RAST.CDS.1696 or Carnobacterium_maltaromaticum_A40_bc84__testmultiplegenomes.RAST.CDS.1697)) or (Carnobacterium_maltaromaticum_A40_bc84__testmultiplegenomes.RAST.CDS.4151 or Carnobacterium_maltaromaticum_A40_bc84__testmultiplegenomes.RAST.CDS.4150)